Pathway: Metabolic pathways - Mycoplasmoides gallisepticum NC08_2008.031-4-3P (part 2 of 2)
KEGG pathway mgan01100
Organism: Mycoplasmoides gallisepticum NC08_2008.031-4-3P (Prokaryotes > Bacteria > Mycoplasmatota > Mycoplasmoides)
Genes are placed on KEGG's reference pathway by orthology. The organism may not use every step.

## Further reactions
Phosphoenolpyruvate <=> Pyruvate. Nucleoside triphosphate + Pyruvate <=> NDP + Phosphoenolpyruvate (R02320, EC 2.7.1.40). Catalysed by pyruvate kinase: pykF.
2-Oxoglutarate <=> Succinyl-CoA. 2-Oxoglutarate + CoA + NAD+ <=> Succinyl-CoA + CO2 + NADH + H+ (R08549, EC 1.2.1.105). Catalysed by dihydrolipoyl dehydrogenase: lpd.
(S)-Methylmalonate semialdehyde <=> Methylmalonate. (S)-Methylmalonate semialdehyde + NAD+ + H2O <=> Methylmalonate + NADH + H+ (R03869, EC 1.2.1.3). Catalysed by aldehyde dehydrogenase (NAD+): HFMG08NCA_5115, HFMG08NCA_5277.
Itaconate <=> Itaconyl-CoA. Succinyl-CoA + Itaconate <=> Succinate + Itaconyl-CoA (R02407, EC 2.8.3.-). Catalysed by itaconate CoA-transferase: ach1 (HFMG08NCA_2826).
GTP <=> Guanosine 3'-diphosphate 5'-triphosphate. ATP + GTP <=> AMP + Guanosine 3'-diphosphate 5'-triphosphate (R00429, EC 2.7.6.5). Catalysed by GTP diphosphokinase / guanosine-3',5'-bis(diphosphate) 3'-diphosphatase: spoT (HFMG08NCA_1442).
Guanosine 3',5'-bis(diphosphate) <=> GDP. Guanosine 3',5'-bis(diphosphate) + H2O <=> GDP + Diphosphate (R00336, EC 3.1.7.2). Catalysed by GTP diphosphokinase / guanosine-3',5'-bis(diphosphate) 3'-diphosphatase: spoT.
GDP <=> GTP. GTP + Pyruvate <=> GDP + Phosphoenolpyruvate (R00430, EC 2.7.1.40). Catalysed by pyruvate kinase: pykF.
Guanine <=> GMP. GMP + Diphosphate <=> Guanine + 5-Phospho-alpha-D-ribose 1-diphosphate (R01229, EC 2.4.2.8). Catalysed by hypoxanthine phosphoribosyltransferase: hpt (HFMG08NCA_0172).
Xanthine <=> Xanthosine 5'-phosphate. Xanthosine 5'-phosphate + Diphosphate <=> Xanthine + 5-Phospho-alpha-D-ribose 1-diphosphate (R02142, EC 2.4.2.8). Catalysed by hypoxanthine phosphoribosyltransferase: hpt.
Xanthosine <=> Xanthine. Xanthosine + Orthophosphate <=> Xanthine + alpha-D-Ribose 1-phosphate (R02297, EC 2.4.2.1). Catalysed by purine-nucleoside phosphorylase: deoD.
Deoxyguanosine <=> Guanine. Deoxyguanosine + Orthophosphate <=> Guanine + 2-Deoxy-D-ribose 1-phosphate (R01969, EC 2.4.2.1). Catalysed by purine-nucleoside phosphorylase: deoD.
Folinic acid <=> 5,10-Methenyltetrahydrofolate. ATP + Folinic acid + H+ <=> ADP + Orthophosphate + 5,10-Methenyltetrahydrofolate (R02301, EC 6.3.3.2). Catalysed by 5-formyltetrahydrofolate cyclo-ligase: HFMG08NCA_2837.
Tetrahydrofolate <=> 10-Formyltetrahydrofolate. L-Methionyl-tRNA + 10-Formyltetrahydrofolate <=> Tetrahydrofolate + N-Formylmethionyl-tRNA (R03940, EC 2.1.2.9). Catalysed by methionyl-tRNA formyltransferase: fmt (HFMG08NCA_0957).
Adenosine <=> Adenine. Adenosine + Orthophosphate <=> Adenine + alpha-D-Ribose 1-phosphate (R01561, EC 2.4.2.1). Catalysed by purine-nucleoside phosphorylase: deoD.
AMP <=> Adenine. AMP + Diphosphate <=> Adenine + 5-Phospho-alpha-D-ribose 1-diphosphate (R00190, EC 2.4.2.7). Catalysed by adenine phosphoribosyltransferase: apt (HFMG08NCA_1478).
dATP <=> dADP. dATP + Pyruvate <=> dADP + Phosphoenolpyruvate (R01138, EC 2.7.1.40). Catalysed by pyruvate kinase: pykF.
dADP <=> dAMP. ATP + dAMP <=> ADP + dADP (R01547, EC 2.7.4.3). Catalysed by adenylate kinase: adk.
Deoxyadenosine <=> Adenine. Deoxyadenosine + Orthophosphate <=> Adenine + 2-Deoxy-D-ribose 1-phosphate (R02557, EC 2.4.2.1). Catalysed by purine-nucleoside phosphorylase: deoD.
1-(5'-Phosphoribosyl)-5-amino-4-imidazolecarboxamide <=> 5-Amino-4-imidazolecarboxyamide. 1-(5'-Phosphoribosyl)-5-amino-4-imidazolecarboxamide + Diphosphate <=> 5-Amino-4-imidazolecarboxyamide + 5-Phospho-alpha-D-ribose 1-diphosphate (R04378, EC 2.4.2.7). Catalysed by adenine phosphoribosyltransferase: apt.
Hypoxanthine <=> Deoxyinosine. Deoxyinosine + Orthophosphate <=> Hypoxanthine + 2-Deoxy-D-ribose 1-phosphate (R02748, EC 2.4.2.1). Catalysed by purine-nucleoside phosphorylase: deoD.
IMP <=> Hypoxanthine. IMP + Diphosphate <=> Hypoxanthine + 5-Phospho-alpha-D-ribose 1-diphosphate (R01132, EC 2.4.2.8). Catalysed by hypoxanthine phosphoribosyltransferase: hpt.
Dimethylallyl diphosphate <=> tRNA containing 6-isopentenyladenosine. Dimethylallyl diphosphate + tRNA adenine <=> Diphosphate + tRNA containing 6-isopentenyladenosine (R01122, EC 2.5.1.75). Catalysed by tRNA dimethylallyltransferase: miaA (HFMG08NCA_1262).
D-Fructose 1-phosphate <=> Glycerone phosphate. D-Fructose 1-phosphate <=> Glycerone phosphate + D-Glyceraldehyde (R02568, EC 4.1.2.13). Catalysed by fructose-bisphosphate aldolase, class II: fba.
D-Fructose <=> D-Fructose 1-phosphate. Protein N(pi)-phospho-L-histidine + D-Fructose <=> Protein histidine + D-Fructose 1-phosphate (R03232, EC 2.7.1.202). Catalysed by fructose PTS system EIIBC or EIIC component: fruA (HFMG08NCA_4971).
alpha-D-Glucose 6-phosphate <=> alpha-D-Glucose. Protein N(pi)-phospho-L-histidine + D-Glucose <=> Protein histidine + alpha-D-Glucose 6-phosphate (R02738, EC 2.7.1.199). Catalysed by glucose PTS system EIICBA or EIICB component: ptsG_1 (HFMG08NCA_0994).
Cytidine <=> Uridine. Cytidine + H2O <=> Uridine + Ammonia (R01878, EC 3.5.4.5). Catalysed by cytidine deaminase: cdd (HFMG08NCA_4398).
CMP <=> Cytidine. ATP + Cytidine <=> ADP + CMP (R00513, EC 2.7.1.48). Catalysed by uridine kinase: udk (HFMG08NCA_3329).
CMP <=> Cytidine. UTP + Cytidine <=> UDP + CMP (R00516). Catalysed by uridine kinase: udk.
CMP <=> Cytidine. GTP + Cytidine <=> GDP + CMP (R00517, EC 2.7.1.48). Catalysed by uridine kinase: udk.
CMP <=> Cytidine. dATP + Cytidine <=> dADP + CMP (R01548). Catalysed by uridine kinase: udk.
CMP <=> Cytidine. dGTP + Cytidine <=> dGDP + CMP (R02091). Catalysed by uridine kinase: udk.
CMP <=> Cytidine. dCTP + Cytidine <=> dCDP + CMP (R02371). Catalysed by uridine kinase: udk.
CMP <=> Cytidine. dUTP + Cytidine <=> dUDP + CMP (R02372). Catalysed by uridine kinase: udk.
CDP <=> CMP. ATP + CMP <=> ADP + CDP (R00512, EC 2.7.4.25). Catalysed by CMP/dCMP kinase: cmk (HFMG08NCA_1199).
dUDP <=> dUMP. ATP + dUMP <=> ADP + dUDP (R02098, EC 2.7.4.9). Catalysed by dTMP kinase: tmk.
dUMP <=> dCMP. dCMP + H2O <=> dUMP + Ammonia (R01663, EC 3.5.4.12). Catalysed by dCMP deaminase: folA_cd (HFMG08NCA_0348).
L-Serine <=> 5,10-Methylenetetrahydromethanopterin. L-Serine + 5,6,7,8-Tetrahydromethanopterin <=> 5,10-Methylenetetrahydromethanopterin + Glycine + H2O (R09099, EC 2.1.2.1). Catalysed by glycine hydroxymethyltransferase: glyA.
UMP <=> Uracil. UMP + Diphosphate <=> Uracil + 5-Phospho-alpha-D-ribose 1-diphosphate (R00966, EC 2.4.2.9). Catalysed by uracil phosphoribosyltransferase: upp (HFMG08NCA_2226).
UMP <=> Uridine. UTP + Uridine <=> UDP + UMP (R00967). Catalysed by uridine kinase: udk.
UMP <=> Uridine. GTP + Uridine <=> GDP + UMP (R00968, EC 2.7.1.48). Catalysed by uridine kinase: udk.
UMP <=> Uridine. ITP + Uridine <=> IDP + UMP (R00970). Catalysed by uridine kinase: udk.
UMP <=> Uridine. dGTP + Uridine <=> dGDP + UMP (R01880). Catalysed by uridine kinase: udk.
UMP <=> Uridine. dTTP + Uridine <=> dTDP + UMP (R02097). Catalysed by uridine kinase: udk.
UMP <=> Uridine. dCTP + Uridine <=> dCDP + UMP (R02327). Catalysed by uridine kinase: udk.
UMP <=> Uridine. dUTP + Uridine <=> dUDP + UMP (R02332). Catalysed by uridine kinase: udk.
Thiamin diphosphate <=> Thiamin monophosphate. Thiamin diphosphate + H2O <=> Thiamin monophosphate + Orthophosphate (R00615, EC 3.6.1.-). Catalysed by ribosome biogenesis GTPase / thiamine phosphate phosphatase: rsgA.
Thiamin diphosphate <=> Thiamin triphosphate. Thiamin diphosphate + ADP <=> Thiamin triphosphate + AMP (R11319, EC 2.7.4.3). Catalysed by adenylate kinase: adk.
D-Glucuronolactone <=> D-Glucarate. D-Glucuronolactone + NAD+ + 2 H2O <=> D-Glucarate + NADH + H+ (R02957, EC 1.2.1.3). Catalysed by aldehyde dehydrogenase (NAD+): HFMG08NCA_5115, HFMG08NCA_5277.
Indole-3-acetaldehyde <=> Indole-3-acetate. Indole-3-acetaldehyde + NAD+ + H2O <=> Indole-3-acetate + NADH + H+ (R02678, EC 1.2.1.3). Catalysed by aldehyde dehydrogenase (NAD+): HFMG08NCA_5115, HFMG08NCA_5277.
Nicotinate D-ribonucleoside <=> Nicotinate. Nicotinate D-ribonucleoside + Orthophosphate <=> Nicotinate + alpha-D-Ribose 1-phosphate + H+ (R02295, EC 2.4.2.1). Catalysed by purine-nucleoside phosphorylase: deoD.
NAD+ <=> NADP+. ATP + NAD+ <=> ADP + NADP+ (R00104, EC 2.7.1.23). Catalysed by NAD+ kinase: ppnK (HFMG08NCA_4103).
dGDP <=> dGTP. dGTP + Pyruvate <=> dGDP + Phosphoenolpyruvate (R01858, EC 2.7.1.40). Catalysed by pyruvate kinase: pykF.
dGDP <=> dGMP. ATP + dGMP <=> ADP + dGDP (R02090, EC 2.7.4.8). Catalysed by guanylate kinase: gmk.
dCDP <=> dCMP. ATP + dCMP <=> ADP + dCDP (R01665, EC 2.7.4.25). Catalysed by CMP/dCMP kinase: cmk.
L-Citrulline <=> L-Arginine. L-Arginine + H2O <=> L-Citrulline + Ammonia (R00552, EC 3.5.3.6). Catalysed by arginine deiminase: arcA (HFMG08NCA_2521), arcA (HFMG08NCA_3328).
Thymine <=> Thymidine. Thymidine + Orthophosphate <=> Thymine + 2-Deoxy-D-ribose 1-phosphate (R01570, EC 2.4.2.4). Catalysed by thymidine phosphorylase: deoA (HFMG08NCA_4408).
Thymidine <=> dTMP. ATP + Thymidine <=> ADP + dTMP (R01567, EC 2.7.1.21). Catalysed by thymidine kinase: tdk (HFMG08NCA_4952).
Galactosylceramide <=> GM4. Galactosylceramide + N-Acetylneuraminate <=> GM4 + H2O (R04018, EC 3.2.1.18). Catalysed by sialidase-1: HFMG08NCA_4259.
Propanoate <=> Propanoyl phosphate. ATP + Propanoate <=> ADP + Propanoyl phosphate (R01353, EC 2.7.2.1). Catalysed by acetate kinase: ackA.
D-Tagatose 6-phosphate <=> D-Tagatose 1,6-bisphosphate. D-Tagatose 6-phosphate + ATP <=> D-Tagatose 1,6-bisphosphate + ADP (R03236, EC 2.7.1.11). Catalysed by 6-phosphofructokinase 1: pfkA.
D-Tagatose 6-phosphate <=> D-Tagatose 1,6-bisphosphate. CTP + D-Tagatose 6-phosphate <=> CDP + D-Tagatose 1,6-bisphosphate (R03237, EC 2.7.1.11). Catalysed by 6-phosphofructokinase 1: pfkA.
D-Tagatose 6-phosphate <=> D-Tagatose 1,6-bisphosphate. UTP + D-Tagatose 6-phosphate <=> UDP + D-Tagatose 1,6-bisphosphate (R03238, EC 2.7.1.11). Catalysed by 6-phosphofructokinase 1: pfkA.
D-Tagatose 6-phosphate <=> D-Tagatose 1,6-bisphosphate. ITP + D-Tagatose 6-phosphate <=> IDP + D-Tagatose 1,6-bisphosphate (R03239, EC 2.7.1.11). Catalysed by 6-phosphofructokinase 1: pfkA.
4-Aminobutyraldehyde <=> 4-Aminobutanoate. 4-Aminobutyraldehyde + NADP+ + H2O <=> 4-Aminobutanoate + NADPH + H+ (R01986, EC 1.2.1.3). Catalysed by aldehyde dehydrogenase (NAD+): HFMG08NCA_5115, HFMG08NCA_5277.
4-Aminobutyraldehyde <=> 4-Aminobutanoate. 4-Aminobutyraldehyde + NAD+ + H2O <=> 4-Aminobutanoate + NADH + H+ (R02549, EC 1.2.1.3). Catalysed by aldehyde dehydrogenase (NAD+): HFMG08NCA_5115, HFMG08NCA_5277.
3'-Phosphoadenylyl sulfate <=> Adenylyl sulfate. 3'-Phosphoadenylyl sulfate + H2O <=> Adenylyl sulfate + Orthophosphate (R00508, EC 3.1.3.7). Catalysed by bifunctional oligoribonuclease and PAP phosphatase NrnA: HFMG08NCA_0264, HFMG08NCA_3677.
sn-Glycerol 3-phosphate <=> Glycerone phosphate. sn-Glycerol 3-phosphate + NAD+ <=> Glycerone phosphate + NADH + H+ (R00842, EC 1.1.1.94). Catalysed by glycerol-3-phosphate dehydrogenase (NAD(P)+): gpsA (HFMG08NCA_2129).
sn-Glycerol 3-phosphate <=> Glycerone phosphate. sn-Glycerol 3-phosphate + NADP+ <=> Glycerone phosphate + NADPH + H+ (R00844, EC 1.1.1.94). Catalysed by glycerol-3-phosphate dehydrogenase (NAD(P)+): gpsA.
sn-Glycerol 3-phosphate <=> Glycerol. ATP + Glycerol <=> ADP + sn-Glycerol 3-phosphate (R00847, EC 2.7.1.30). Catalysed by glycerol kinase: glpK (HFMG08NCA_0093).
sn-Glycerol 3-phosphate <=> Glycerone phosphate. sn-Glycerol 3-phosphate + FAD <=> Glycerone phosphate + FADH2 (R00848, EC 1.1.5.3). Catalysed by glycerol-3-phosphate dehydrogenase: glpO (HFMG08NCA_0098).
sn-Glycerol 3-phosphate <=> 1-Acyl-sn-glycerol 3-phosphate. Acyl phosphate + sn-Glycerol 3-phosphate <=> 1-Acyl-sn-glycerol 3-phosphate + Orthophosphate (R12241, EC 2.3.1.275). Catalysed by acyl phosphate:glycerol-3-phosphate acyltransferase: HFMG08NCA_2879.
CDP-diacylglycerol <=> Phosphatidylglycerophosphate. CDP-diacylglycerol + sn-Glycerol 3-phosphate <=> CMP + Phosphatidylglycerophosphate (R01801, EC 2.7.8.5). Catalysed by CDP-diacylglycerol---glycerol-3-phosphate 3-phosphatidyltransferase: pgsA (HFMG08NCA_1982).
D-Glucose 6-phosphate <=> D-Fructose 6-phosphate (R00771, EC 5.3.1.9). Catalysed by glucose-6-phosphate isomerase: pgi.
Cys-Gly <=> Glycine + L-Cysteine. Cys-Gly + H2O <=> L-Cysteine + Glycine (R00899, EC 3.4.11.1). Catalysed by leucyl aminopeptidase: pepA (HFMG08NCA_3370).
R-S-Cysteinylglycine <=> S-Substituted L-cysteine. R-S-Cysteinylglycine + H2O <=> S-Substituted L-cysteine + Glycine (R04951, EC 3.4.11.1). Catalysed by leucyl aminopeptidase: pepA.
L-Asparagine <=> L-Aspartate. ATP + L-Aspartate + Ammonia <=> AMP + Diphosphate + L-Asparagine (R00483, EC 6.3.1.1). Catalysed by aspartate--ammonia ligase: asnA (HFMG08NCA_4679).
Imidazole-4-acetaldehyde <=> Imidazole-4-acetate. Imidazole-4-acetaldehyde + NAD+ + H2O <=> Imidazole-4-acetate + NADH + H+ (R04065, EC 1.2.1.3). Catalysed by aldehyde dehydrogenase (NAD+): HFMG08NCA_5115, HFMG08NCA_5277.
Nicotinamide-beta-riboside <=> Nicotinamide. Nicotinamide-beta-riboside + Orthophosphate <=> Nicotinamide + alpha-D-Ribose 1-phosphate (R02294, EC 2.4.2.1). Catalysed by purine-nucleoside phosphorylase: deoD.
Nicotinamide D-ribonucleotide <=> NAD+. ATP + Nicotinamide D-ribonucleotide <=> Diphosphate + NAD+ (R00137, EC 2.7.7.18). Catalysed by nicotinate-nucleotide adenylyltransferase: nadD.
Nicotinamide D-ribonucleotide <=> Nicotinamide. Nicotinamide D-ribonucleotide + Diphosphate <=> Nicotinamide + 5-Phospho-alpha-D-ribose 1-diphosphate (R01271, EC 2.4.2.12). Catalysed by nicotinamide phosphoribosyltransferase: HFMG08NCA_4691.
Deoxycytidine <=> Deoxyuridine. Deoxycytidine + H2O <=> Deoxyuridine + Ammonia (R02485, EC 3.5.4.5). Catalysed by cytidine deaminase: cdd.
Deoxyuridine <=> dUMP. ATP + Deoxyuridine <=> ADP + dUMP (R02099, EC 2.7.1.21). Catalysed by thymidine kinase: tdk.
Deoxyuridine <=> Uracil. Deoxyuridine + Orthophosphate <=> Uracil + 2-Deoxy-D-ribose 1-phosphate (R02484, EC 2.4.2.4, 2.4.2.1). Catalysed by thymidine phosphorylase: deoA; purine-nucleoside phosphorylase: deoD.
beta-D-Fructose 6-phosphate <=> alpha-D-Glucose 6-phosphate. alpha-D-Glucose 6-phosphate <=> beta-D-Fructose 6-phosphate (R02740, EC 5.3.1.9). Catalysed by glucose-6-phosphate isomerase: pgi.
2-Deoxy-D-ribose 5-phosphate <=> D-Glyceraldehyde 3-phosphate. 2-Deoxy-D-ribose 5-phosphate <=> D-Glyceraldehyde 3-phosphate + Acetaldehyde (R01066, EC 4.1.2.4). Catalysed by deoxyribose-phosphate aldolase: deoC_2 (HFMG08NCA_4410).
3-Mercaptolactate <=> Mercaptopyruvate. 3-Mercaptolactate + NAD+ <=> Mercaptopyruvate + NADH + H+ (R03104, EC 1.1.1.27). Catalysed by L-lactate dehydrogenase: ldh.
4-Trimethylammoniobutanal <=> 4-Trimethylammoniobutanoate. 4-Trimethylammoniobutanal + NAD+ + H2O <=> 4-Trimethylammoniobutanoate + NADH + H+ (R03283, EC 1.2.1.3). Catalysed by aldehyde dehydrogenase (NAD+): HFMG08NCA_5115, HFMG08NCA_5277.
2',3'-Cyclic AMP <=> 3'-AMP. 2',3'-Cyclic AMP + H2O <=> 3'-AMP (R03537, EC 3.1.4.16). Catalysed by 2',3'-cyclic-nucleotide 2'-phosphodiesterase: HFMG08NCA_2835.
2',3'-Cyclic UMP <=> 3'-UMP. 2',3'-Cyclic UMP + H2O <=> 3'-UMP (R03538, EC 3.1.4.16). Catalysed by 2',3'-cyclic-nucleotide 2'-phosphodiesterase: HFMG08NCA_2835.
D-Allose 6-phosphate <=> D-Allulose 6-phosphate (R09030, EC 5.3.1.6). Catalysed by ribose 5-phosphate isomerase B: rpiB.
L-Selenocysteine <=> L-Alanine + Hydrogen selenide. L-Selenocysteine + Reduced acceptor <=> Hydrogen selenide + L-Alanine + Acceptor (R03599, EC 4.4.1.16). Catalysed by cysteine desulfurase / selenocysteine lyase: csdB (HFMG08NCA_2105).
Glutaminyl-tRNA <=> L-Glutamyl-tRNA(Gln). Glutaminyl-tRNA + L-Glutamate + Orthophosphate + ADP <=> L-Glutamyl-tRNA(Gln) + L-Glutamine + ATP + H2O (R03905, EC 6.3.5.7). Catalysed by aspartyl-tRNA(Asn)/glutamyl-tRNA(Gln) amidotransferase subunit A: gatA (HFMG08NCA_4636); aspartyl-tRNA(Asn)/glutamyl-tRNA(Gln) amidotransferase subunit B: gatB (HFMG08NCA_4628).
L-Glutamyl-tRNA(Gln) <=> L-Glutamate. ATP + L-Glutamate + tRNA(Gln) <=> AMP + Diphosphate + L-Glutamyl-tRNA(Gln) (R03651, EC 6.1.1.24). Catalysed by nondiscriminating glutamyl-tRNA synthetase: gltX.
2',3'-Cyclic CMP <=> 3'-CMP. 2',3'-Cyclic CMP + H2O <=> 3'-CMP (R03929, EC 3.1.4.16). Catalysed by 2',3'-cyclic-nucleotide 2'-phosphodiesterase: HFMG08NCA_2835.
GM3 <=> Lactosylceramide. Lactosylceramide + N-Acetylneuraminate <=> GM3 + H2O (R03491, EC 3.2.1.18). Catalysed by sialidase-1: HFMG08NCA_4259.
5-Hydroxyindoleacetaldehyde <=> 5-Hydroxyindoleacetate. 5-Hydroxyindoleacetaldehyde + NAD+ + H2O <=> 5-Hydroxyindoleacetate + H+ + NADH (R04903, EC 1.2.1.3). Catalysed by aldehyde dehydrogenase (NAD+): HFMG08NCA_5115, HFMG08NCA_5277.
L-Selenomethionine <=> Selenomethionyl-tRNA(Met). ATP + L-Selenomethionine + tRNA(Met) <=> AMP + Diphosphate + Selenomethionyl-tRNA(Met) (R04773, EC 6.1.1.10). Catalysed by methionyl-tRNA synthetase: metG (HFMG08NCA_1185).
2',3'-Cyclic GMP <=> Guanosine 3'-phosphate. 2',3'-Cyclic GMP + H2O <=> Guanosine 3'-phosphate (R05135, EC 3.1.4.16). Catalysed by 2',3'-cyclic-nucleotide 2'-phosphodiesterase: HFMG08NCA_2835.
trans-3-Chloroacrylic acid <=> trans-3-Chloroallyl aldehyde. trans-3-Chloroallyl aldehyde + H2O <=> trans-3-Chloroacrylic acid + 2 H+ (R05237, EC 1.2.1.3). Catalysed by aldehyde dehydrogenase (NAD+): HFMG08NCA_5115, HFMG08NCA_5277.
cis-3-Chloroacrylic acid <=> cis-3-Chloroallyl aldehyde. cis-3-Chloroallyl aldehyde + H2O <=> cis-3-Chloroacrylic acid + 2 H+ (R05238, EC 1.2.1.3). Catalysed by aldehyde dehydrogenase (NAD+): HFMG08NCA_5115, HFMG08NCA_5277.
Chloroacetic acid <=> Chloroacetaldehyde. Chloroacetaldehyde + NAD+ + H2O <=> Chloroacetic acid + NADH + H+ (R05286, EC 1.2.1.3). Catalysed by aldehyde dehydrogenase (NAD+): HFMG08NCA_5115, HFMG08NCA_5277.
(R)-Lipoate <=> Lipoyl-AMP. ATP + (R)-Lipoate <=> Diphosphate + Lipoyl-AMP (R07770, EC 6.3.1.20). Catalysed by lipoate---protein ligase: lplA.
(R)-Lipoate <=> Enzyme N6-(lipoyl)lysine. ATP + (R)-Lipoate + [Lipoyl-carrier protein]-L-lysine <=> Protein N6-(lipoyl)lysine + AMP + Diphosphate (R11143, EC 6.3.1.20). Catalysed by lipoate---protein ligase: lplA.
Acyl-[acyl-carrier protein] <=> Acyl phosphate. Acyl-[acyl-carrier protein] + Orthophosphate <=> Acyl phosphate + Acyl-carrier protein (R12240, EC 2.3.1.274). Catalysed by phosphate acyltransferase: plsX (HFMG08NCA_3645).
(R)-Lipoate <=> Lipoylprotein. ATP + (R)-Lipoate + Glycine cleavage system H <=> Lipoylprotein + AMP + Diphosphate (R12433, EC 6.3.1.20). Catalysed by lipoate---protein ligase: lplA.
Dihydrolipoate <=> Dihydrolipoyl-AMP. ATP + Dihydrolipoate <=> Dihydrolipoyl-AMP + Diphosphate (R12434). Catalysed by lipoate---protein ligase: lplA.

## Other genes on the map
atpB (HFMG08NCA_2244): ATP synthase F0 a chain [K02108]
atpF (HFMG08NCA_2252): ATP synthase B chain [K02109]
atpE (HFMG08NCA_2251): ATP synthase C chain [K02110]
atpA (HFMG08NCA_2261): ATP synthase F1 subunit alpha [K02111; EC 7.1.2.2, 7.2.2.1]
aptA (HFMG08NCA_4902): F0F1 ATP synthase subunit alpha [K02111; EC 7.1.2.2, 7.2.2.1]
atpD (HFMG08NCA_2279): ATP synthase F1 subunit beta [K02112; EC 7.1.2.2, 7.2.2.1]
atpD (HFMG08NCA_5229): F0F1 ATP synthase subunit beta domain protein [K02112; EC 7.1.2.2, 7.2.2.1]
atpH (HFMG08NCA_2256): ATP synthase F1 delta chain [K02113]
atpC (HFMG08NCA_2292): F-type H+-transporting ATPase subunit epsilon [K02114]
atpG (HFMG08NCA_2270): ATP synthase F1 gamma chain [K02115]

## Modules complete in this genome
Glycolysis, core module involving three-carbon compounds (M00002)
PRPP biosynthesis, ribose-5P => PRPP (M00005)
F-type ATPase, prokaryotes and chloroplasts (M00157)
Phosphate acetyltransferase-acetate kinase pathway, acetyl-CoA => acetate (M00579)
Pyruvate oxidation, pyruvate => acetyl-CoA (M00307)
